One subsystem of output_orthofinder_from_ec042 (PaulineGHG/aucomana), a genome-scale metabolic model of an organism or community that the file does not name: 3 reactions and 5 genes.

reaction | equation | compartment | EC | gene rule | PMID
aspartate-semialdehyde dehydrogenase | NADP+ + L-aspartate 4-semialdehyde + phosphate <-> L-aspartyl-4-phosphate + NADPH + H+ | cytosol | - | EcHS_A3633 | -
bifunctional aspartokinase/homoserine dehydrogenase II] | L-aspartate + ATP -> L-aspartyl-4-phosphate + ADP | cytosol | - | (EcHS_A4174) or (EcHS_A4263) or (EcHS_A0003) | -
dihydrodipicolinate synthase | pyruvate + L-aspartate 4-semialdehyde -> (2S,4S)-4-hydroxy-2,3,4,5-tetrahydrodipicolinate + H2O + H+ | cytosol | - | EcHS_A2610 | -

Genes: EcHS_A3633, EcHS_A4174, EcHS_A4263, EcHS_A0003, EcHS_A2610

Subsystem: dipicolinate biosynthesis